One subsystem of Results_151012_glucose_0.25_iMM904_NADcorrected_1127_FTHFLm_g_m_n_c (tlawrence3/Tasmanian-Devil), a genome-scale metabolic model of Saccharomyces cerevisiae S288C: 5 reactions.
The model file names no subsystems; reactions are grouped by the subsystem or pathway that their identifiers have in BiGG, VMH, KEGG or MetaCyc, so a group may be only a fragment of its pathway.

- 3 4 Hydroxyphenyl pyruvate -> 3 4 Hydroxyphenyl lactate in the mitochondrion. 3  4 hydroxyphenyl  lactate formation (EC 1.1.1.222, 1.1.1.237), no gene assigned.
- 3 4 Hydroxyphenyl lactate -> trans 4 Hydroxycinnamate in the mitochondrion. 4 hydroxycinnamate formation (EC 4.2.1.-), no gene assigned.
- trans 4 Hydroxycinnamate + Coenzyme_A -> p coumaroyl CoA in the mitochondrion. P coumaroyl CoA formation (EC 6.2.1.12), no gene assigned.
- Coenzyme_A + p coumaroyl CoA -> 4 hydroxybenoyl CoA + Acetyl_CoA in the mitochondrion. 4 hydroxybenzoyl CoA formation, no gene assigned.
- 4 hydroxybenoyl CoA -> 4_Hydroxybenzoate + Coenzyme_A in the mitochondrion. 4 hydroxybenzoate formation (EC 3.1.2.23), no gene assigned.

Subsystem: Ubiquinone Biosynthesis